Transport in an organism or community that the file does not name
Subsystem of iCTH665 (maranasgroup/iCTH669), a genome-scale metabolic model of an organism or community that the file does not name. It holds 56 reactions and 82 genes.
The model file names no subsystems; reactions are grouped by the subsystem or pathway that their identifiers have in BiGG, VMH, KEGG or MetaCyc, so a group may be only a fragment of its pathway.

reaction | equation | compartment | EC | gene rule | PMID
H2s transport (diffusion) | H2S_c [cytosol] <=> H2S_e [extracellular space] | several | - | - | -
meso-Butanediol transport via passive diffusion | S S 2 3 Butanediol c [cytosol] <=> S S 2 3 Butanediol e [extracellular space] | several | - | - | -
(R,R)-Butanediol transport via passive diffusion | BDOH_c [cytosol] <=> BDOH_e [extracellular space] | several | - | - | -
Pyroglutamate transport via passive diffusion | 5 Oxoproline c [cytosol] <=> 5 Oxoproline e [extracellular space] | several | - | - | -
inorganic phosphate transporter | Phosphate_e [extracellular space] => Phosphate_c [cytosol] | several | - | GenBank_phosphate_transporter_Clo1313_0551 | -
L alanine reversible transport via abc system | ATP_c [cytosol] + H2O_c [cytosol] + L Alanine e [extracellular space] <=> L Alanine c [cytosol] + H plus c [cytosol] + Phosphate_c [cytosol] + ADP_c [cytosol] | several | - | GenBank_spermidine/putrescine_ABC_transporter_ATPase_subunit_Clo1313_1472 or GenBank_binding__protein__dependent_transport_systems_inner_membrane_component_Clo1313_1473 or GenBank_binding__protein__dependent_transport_systems_inner_membrane_component_Clo1313_1474 | -
L glutamate transport via ABC system | ATP_c [cytosol] + H2O_c [cytosol] + L Glutamate e [extracellular space] <=> ADP_c [cytosol] + H plus c [cytosol] + L Glutamate c [cytosol] + Phosphate_c [cytosol] | several | 3.6.3.21 | GenBank_polar_amino_acid_ABC_transporter,_inner_membrane_subunit_Clo1313_0794 or GenBank_polar_amino_acid_ABC_transporter,_inner_membrane_subunit_Clo1313_2953 or GenBank_ABC_transporter_related_protein_Clo1313_0795 or GenBank_ABC_transporter_related_protein_Clo1313_2954 | -
L glutamine transport via ABC system | L Glutamine e [extracellular space] + ATP_c [cytosol] + H2O_c [cytosol] <=> L Glutamine c [cytosol] + Phosphate_c [cytosol] + ADP_c [cytosol] + H plus c [cytosol] | several | 3.6.3.21 | GenBank_urea_ABC_transporter,_ATP__binding_protein_UrtD_Clo1313_2494 or GenBank_ABC_transporter_related_protein_Clo1313_0833 or GenBank_urea_ABC_transporter,_ATP__binding_protein_UrtE_Clo1313_2493 | -
L leucinereversible transport via abc system | ATP_c [cytosol] + H2O_c [cytosol] + L Leucine e [extracellular space] <=> Phosphate_c [cytosol] + ADP_c [cytosol] + H plus c [cytosol] + L Leucine c [cytosol] | several | - | GenBank_inner__membrane_translocator_Clo1313_0079 or GenBank_inner__membrane_translocator_Clo1313_2347 or GenBank_ABC_transporter_related_protein_Clo1313_2472 | -
L phenylalanine reversible transport via abc system | ATP_c [cytosol] + H2O_c [cytosol] + L Phenylalanine e [extracellular space] <=> Phosphate_c [cytosol] + ADP_c [cytosol] + H plus c [cytosol] + L Phenylalanine c [cytosol] | several | - | GenBank_polar_amino_acid_ABC_transporter,_inner_membrane_subunit_Clo1313_0794 or GenBank_ABC_transporter_related_protein_Clo1313_0795 or GenBank_polar_amino_acid_ABC_transporter,_inner_membrane_subunit_Clo1313_2953 | -
L proline ABC type transporter | ATP_c [cytosol] + H2O_c [cytosol] + L Proline e [extracellular space] <=> Phosphate_c [cytosol] + ADP_c [cytosol] + H plus c [cytosol] + L Proline c [cytosol] | several | - | GenBank_spermidine/putrescine_ABC_transporter_ATPase_subunit_Clo1313_1472 or GenBank_binding__protein__dependent_transport_systems_inner_membrane_component_Clo1313_1473 or GenBank_binding__protein__dependent_transport_systems_inner_membrane_component_Clo1313_1474 | -
Formate transport in via abc system | ATP_c [cytosol] + H2O_c [cytosol] + Formate_e [extracellular space] <=> Phosphate_c [cytosol] + ADP_c [cytosol] + H plus c [cytosol] + Formate_c [cytosol] | several | - | - | -
L-lactate transport via abc type transporter | ATP_c [cytosol] + H2O_c [cytosol] + L Lactate e [extracellular space] <=> Phosphate_c [cytosol] + ADP_c [cytosol] + H plus c [cytosol] + L Lactate c [cytosol] | several | - | - | -
Pyruvate transport via abc-type transporter | ATP_c [cytosol] + H2O_c [cytosol] + Pyruvate_e [extracellular space] <=> Phosphate_c [cytosol] + ADP_c [cytosol] + H plus c [cytosol] + Pyruvate_c [cytosol] | several | - | - | -
D malate transport via abc system | ATP_c [cytosol] + H2O_c [cytosol] + L Malate e [extracellular space] <=> Phosphate_c [cytosol] + ADP_c [cytosol] + H plus c [cytosol] + L Malate c [cytosol] | several | - | - | -
Fumarate reversible transport via abc system | ATP_c [cytosol] + H2O_c [cytosol] + Fumarate_e [extracellular space] <=> Phosphate_c [cytosol] + ADP_c [cytosol] + H plus c [cytosol] + Fumarate_c [cytosol] | several | - | - | -
Ribose transport via abc system | ATP_c [cytosol] + H2O_c [cytosol] + Ribose_e [extracellular space] <=> ADP_c [cytosol] + H plus c [cytosol] + Ribose_c [cytosol] + Phosphate_c [cytosol] | several | 7.5.2.7 | GenBank_ABC_transporter_related_protein_Clo1313_0078 or GenBank_ABC_transporter_related_protein_Clo1313_1830 | -
polar amino acid transport system via abc system (valine) | ATP_c [cytosol] + H2O_c [cytosol] + L Valine e [extracellular space] <=> ADP_c [cytosol] + H plus c [cytosol] + L Valine c [cytosol] + Phosphate_c [cytosol] | several | 7.4.2.1 | GenBank_ABC_transporter_related_protein_Clo1313_0795 or GenBank_ABC_transporter_related_protein_Clo1313_2954 | -
polar amino acid transport system via abc system (aspartate) | ATP_c [cytosol] + H2O_c [cytosol] + L Aspartate e [extracellular space] <=> ADP_c [cytosol] + H plus c [cytosol] + L Aspartate c [cytosol] + Phosphate_c [cytosol] | several | 7.4.2.1 | GenBank_ABC_transporter_related_protein_Clo1313_0795 or GenBank_ABC_transporter_related_protein_Clo1313_2954 | -
polar amino acid transport system via abc system (isoleucine) | ATP_c [cytosol] + H2O_c [cytosol] + L Isoleucine e [extracellular space] <=> ADP_c [cytosol] + H plus c [cytosol] + L Isoleucine c [cytosol] + Phosphate_c [cytosol] | several | 7.4.2.1 | GenBank_ABC_transporter_related_protein_Clo1313_0795 or GenBank_ABC_transporter_related_protein_Clo1313_2954 | -
spermidine/putrescine transport system via abc system (spermidine) | ATP_c [cytosol] + H2O_c [cytosol] + Spermidine_e [extracellular space] <=> ADP_c [cytosol] + H plus c [cytosol] + Spermidine_c [cytosol] + Phosphate_c [cytosol] | several | 7.6.2.11 | GenBank_spermidine/putrescine_ABC_transporter_ATPase_subunit_Clo1313_1472 | -
spermidine/putrescine transport system via abc system (putrescine) | ATP_c [cytosol] + H2O_c [cytosol] + Putrescine_e [extracellular space] <=> ADP_c [cytosol] + H plus c [cytosol] + Putrescine_c [cytosol] + Phosphate_c [cytosol] | several | 7.6.2.11 | GenBank_spermidine/putrescine_ABC_transporter_ATPase_subunit_Clo1313_1472 | -
d-methionine transport system via abc system | ATP_c [cytosol] + H2O_c [cytosol] + D Methionine e [extracellular space] <=> ADP_c [cytosol] + H plus c [cytosol] + D Methionine c [cytosol] + Phosphate_c [cytosol] | several | 7.6.2.11 | GenBank_spermidine/putrescine_ABC_transporter_ATPase_subunit_Clo1313_1472 | -
cobalamin transport system via abc system | ATP_c [cytosol] + H2O_c [cytosol] + adenosylcobalamine aka vitain b12 aka coenzyme b12 aka Cobamamide [extracellular space] <=> ADP_c [cytosol] + H plus c [cytosol] + adenosylcobalamine aka vitain b12 aka coenzyme b12 [cytosol] + Phosphate_c [cytosol] | several | 7.6.2.8 | GenBank_ABC_transporter_related_protein_Clo1313_2426 | -
arginine/lysine/histidine transporter system via abc system (histidine) | ATP_c [cytosol] + H2O_c [cytosol] + L Histidine e [extracellular space] <=> ADP_c [cytosol] + H plus c [cytosol] + L Histidine c [cytosol] + Phosphate_c [cytosol] | several | 7.4.2.1 | GenBank_ABC_transporter_related_protein_Clo1313_0795 or GenBank_ABC_transporter_related_protein_Clo1313_2954 | -
general nucleoside transporter system via abc system (adenosine) | ATP_c [cytosol] + H2O_c [cytosol] + Adenine_e [extracellular space] <=> ADP_c [cytosol] + H plus c [cytosol] + Adenine_c [cytosol] + Phosphate_c [cytosol] | several | - | GenBank_ABC_transporter_related_protein_Clo1313_2345 and GenBank_inner__membrane_translocator_Clo1313_2346 and GenBank_inner__membrane_translocator_Clo1313_2347 | -
general nucleoside transporter system via abc system (cytidine) | ATP_c [cytosol] + H2O_c [cytosol] + Cytidine_e [extracellular space] <=> ADP_c [cytosol] + H plus c [cytosol] + Cytidine_c [cytosol] + Phosphate_c [cytosol] | several | - | GenBank_ABC_transporter_related_protein_Clo1313_2345 and GenBank_inner__membrane_translocator_Clo1313_2346 and GenBank_inner__membrane_translocator_Clo1313_2347 | -
general nucleoside transporter system via abc system (uridine) | ATP_c [cytosol] + H2O_c [cytosol] + Uridine_e [extracellular space] <=> ADP_c [cytosol] + H plus c [cytosol] + Uridine_c [cytosol] + Phosphate_c [cytosol] | several | - | GenBank_ABC_transporter_related_protein_Clo1313_2345 and GenBank_inner__membrane_translocator_Clo1313_2346 and GenBank_inner__membrane_translocator_Clo1313_2347 | -
general nucleoside transporter system via abc system (guanosine) | ATP_c [cytosol] + H2O_c [cytosol] + Guanosine_e [extracellular space] <=> ADP_c [cytosol] + H plus c [cytosol] + Guanosine_c [cytosol] + Phosphate_c [cytosol] | several | - | GenBank_ABC_transporter_related_protein_Clo1313_2345 and GenBank_inner__membrane_translocator_Clo1313_2346 and GenBank_inner__membrane_translocator_Clo1313_2347 | -
general nucleoside transporter system via abc system (thymidine) | ATP_c [cytosol] + H2O_c [cytosol] + Thymidine_e [extracellular space] <=> ADP_c [cytosol] + H plus c [cytosol] + Thymidine_c [cytosol] + Phosphate_c [cytosol] | several | - | GenBank_ABC_transporter_related_protein_Clo1313_2345 and GenBank_inner__membrane_translocator_Clo1313_2346 and GenBank_inner__membrane_translocator_Clo1313_2347 | -
Acetate reversible transport via abc system | ADP_c [cytosol] + H plus c [cytosol] + Acetate_c [cytosol] + Phosphate_c [cytosol] => ATP_c [cytosol] + H2O_c [cytosol] + Acetate_e [extracellular space] | several | - | - | -
Ammonia uptake via abc system | ATP_c [cytosol] + H2O_c [cytosol] + NH3_e [extracellular space] => ADP_c [cytosol] + H plus c [cytosol] + NH3_c [cytosol] + Phosphate_c [cytosol] | several | - | GenBank_glycoside_hydrolase_family_9_Clo1313_1396 | -
Energy coupling factor transporter for thiamine | Thiamin_e [extracellular space] + ATP_c [cytosol] + H2O_c [cytosol] <=> ADP_c [cytosol] + H plus c [cytosol] + Phosphate_c [cytosol] + Thiamin_c [cytosol] | several | - | GenBank_cobalt_transport_protein_Clo1313_0488 and (GenBank_hypothetical_protein_Clo1313_0530 or GenBank_methyl__accepting_chemotaxis_sensory_transducer_Clo1313_0707 or GenBank_transcriptional_repressor,_CopY_family_Clo1313_2485) and (GenBank_Cobalt_ATP__binding_cassette__like_protein_Clo1313_0476 or GenBank_ABC_transporter_related_protein_Clo1313_0487) | -
Energy coupling factor transporter for niacin | Niacin_e [extracellular space] + ATP_c [cytosol] + H2O_c [cytosol] <=> ADP_c [cytosol] + H plus c [cytosol] + Phosphate_c [cytosol] + Niacin_c [cytosol] | several | - | GenBank_cobalt_transport_protein_Clo1313_0488 and (GenBank_hypothetical_protein_Clo1313_0530 or GenBank_methyl__accepting_chemotaxis_sensory_transducer_Clo1313_0707 or GenBank_transcriptional_repressor,_CopY_family_Clo1313_2485) and (GenBank_Cobalt_ATP__binding_cassette__like_protein_Clo1313_0476 or GenBank_ABC_transporter_related_protein_Clo1313_0487) | -
Energy coupling factor transporter for pantothenate | R-pantothenate [extracellular space] + ATP_c [cytosol] + H2O_c [cytosol] <=> ADP_c [cytosol] + H plus c [cytosol] + Phosphate_c [cytosol] + R-pantothenate [cytosol] | several | - | GenBank_cobalt_transport_protein_Clo1313_0488 and (GenBank_hypothetical_protein_Clo1313_0530 or GenBank_methyl__accepting_chemotaxis_sensory_transducer_Clo1313_0707 or GenBank_transcriptional_repressor,_CopY_family_Clo1313_2485) and (GenBank_Cobalt_ATP__binding_cassette__like_protein_Clo1313_0476 or GenBank_ABC_transporter_related_protein_Clo1313_0487) | -
Energy coupling factor transporter for riboflavin | Riboflavin_e [extracellular space] + ATP_c [cytosol] + H2O_c [cytosol] <=> ADP_c [cytosol] + H plus c [cytosol] + Phosphate_c [cytosol] + Riboflavin_c [cytosol] | several | - | GenBank_cobalt_transport_protein_Clo1313_0488 and (GenBank_hypothetical_protein_Clo1313_0530 or GenBank_methyl__accepting_chemotaxis_sensory_transducer_Clo1313_0707 or GenBank_transcriptional_repressor,_CopY_family_Clo1313_2485) and (GenBank_Cobalt_ATP__binding_cassette__like_protein_Clo1313_0476 or GenBank_ABC_transporter_related_protein_Clo1313_0487) | -
(FeFe)-hydrogenase, ferredoxin dependent, membrane-bound | 2 Reducedferredoxin_c [cytosol] + 3 H plus c [cytosol] => 2 Oxidizedferredoxin_c [cytosol] + hydrogen gas [cytosol] + H plus e [extracellular space] | several | 1.12.7.2, 1.12.99.- | GenBank_hydrogenase_expression/formation_protein_HypE_Clo1313_0564 or GenBank_hydrogenase_expression/formation_protein_HypD_Clo1313_0565 or GenBank_hydrogenase_assembly_chaperone_hypC/hupF_Clo1313_0566 or GenBank_NiFe_hydrogenase_maturation_protein_HypF_Clo1313_0567 or GenBank_hydrogenase_accessory_protein_HypB_Clo1313_0568 or GenBank_hydrogenase_expression/synthesis_HypA_Clo1313_0569 or GenBank_4Fe__4S_ferredoxin_iron__sulfur_binding_domain__containing_protein_Clo1313_0570 or GenBank_NADH__ubiquinone_oxidoreductase_chain_49kDa_Clo1313_0571 or GenBank_ech_hydrogenase,_subunit_EchD,_putative_Clo1313_0572 or GenBank_NADH_ubiquinone_oxidoreductase_20_kDa_subunit_Clo1313_0573 or GenBank_respiratory__chain_NADH_dehydrogenase_subunit_1_Clo1313_0574 or GenBank_NADH/Ubiquinone/plastoquinone_complex_I_Clo1313_0575 or GenBank_hydrogenase,_Fe__only_Clo1313_1881 or GenBank_hydrogenase,_Fe__only_Clo1313_1791 | -
Ferredoxin:NAD oxidoreductase (membrane bound) | 2 Reducedferredoxin_c [cytosol] + 2 H plus c [cytosol] + NAD_c [cytosol] <=> 2 Oxidizedferredoxin_c [cytosol] + H plus e [extracellular space] + NADH_c [cytosol] | several | 1.18.1.3 | GenBank_electron_transport_complex,_RnfABCDGE_type,_C_subunit_Clo1313_0061 or GenBank_electron_transport_complex,_RnfABCDGE_type,_D_subunit_Clo1313_0062 or GenBank_electron_transport_complex,_RnfABCDGE_type,_G_subunit_Clo1313_0063 or GenBank_electron_transport_complex,_RnfABCDGE_type,_E_subunit_Clo1313_0064 or GenBank_electron_transport_complex,_RnfABCDGE_type,_A_subunit_Clo1313_0065 or GenBank_electron_transport_complex,_RnfABCDGE_type,_B_subunit_Clo1313_0066 | -
potassium/proton antiport | K plus e [extracellular space] + H plus c [cytosol] <=> K plus c [cytosol] + H plus e [extracellular space] | several | - | GenBank_sodium/hydrogen_exchanger_Clo1313_0346 | -
Hydrogen transport | hydrogen gas [cytosol] <=> H2_e [extracellular space] | several | - | - | -
Oligo-cellulose (2) transport via ABC system | ATP_c [cytosol] + CELB_e [extracellular space] + H2O_c [cytosol] => ADP_c [cytosol] + CELB_c [cytosol] + H plus c [cytosol] + Phosphate_c [cytosol] | several | - | GenBank_binding__protein__dependent_transport_systems_inner_membrane_component_Clo1313_1196 or GenBank_extracellular_solute__binding_protein_family_1_Clo1313_2786 or GenBank_ABC_transporter_related_protein_Clo1313_2554 or GenBank_hypothetical_protein_Clo1313_0077 or GenBank_periplasmic_binding_protein/LacI_transcriptional_regulator_Clo1313_1828 | -
Oligo-cellulose (3) transport via ABC system | ATP_c [cytosol] + Cellotriose_e [extracellular space] + H2O_c [cytosol] => ADP_c [cytosol] + Cellotriose_c [cytosol] + H plus c [cytosol] + Phosphate_c [cytosol] | several | - | GenBank_binding__protein__dependent_transport_systems_inner_membrane_component_Clo1313_1196 or GenBank_periplasmic_binding_protein/LacI_transcriptional_regulator_Clo1313_1828 or GenBank_hypothetical_protein_Clo1313_0077 or GenBank_extracellular_solute__binding_protein_family_1_Clo1313_2786 or GenBank_extracellular_solute__binding_protein_family_1_Clo1313_1194 | -
Oligo-cellulose (4) transport via ABC system | ATP_c [cytosol] + Cellotetraose_e [extracellular space] + H2O_c [cytosol] => ADP_c [cytosol] + Cellotetraose_c [cytosol] + H plus c [cytosol] + Phosphate_c [cytosol] | several | - | GenBank_binding__protein__dependent_transport_systems_inner_membrane_component_Clo1313_1196 or GenBank_hypothetical_protein_Clo1313_0077 or GenBank_extracellular_solute__binding_protein_family_1_Clo1313_2786 or GenBank_extracellular_solute__binding_protein_family_1_Clo1313_1194 | -
Oligo-cellulose (5) transport via ABC system | ATP_c [cytosol] + Cellopentaose_e [extracellular space] + H2O_c [cytosol] => ADP_c [cytosol] + Cellopentaose_c [cytosol] + H plus c [cytosol] + Phosphate_c [cytosol] | several | - | GenBank_binding__protein__dependent_transport_systems_inner_membrane_component_Clo1313_1196 or GenBank_hypothetical_protein_Clo1313_0077 or GenBank_extracellular_solute__binding_protein_family_1_Clo1313_2786 or GenBank_extracellular_solute__binding_protein_family_1_Clo1313_1194 | -
Oligo-cellulose (6) transport via ABC system | ATP_c [cytosol] + Cellohexaose_e [extracellular space] + H2O_c [cytosol] => ADP_c [cytosol] + Cellohexaose_c [cytosol] + H plus c [cytosol] + Phosphate_c [cytosol] | several | - | GenBank_binding__protein__dependent_transport_systems_inner_membrane_component_Clo1313_1196 or GenBank_hypothetical_protein_Clo1313_0077 or GenBank_extracellular_solute__binding_protein_family_1_Clo1313_2786 or GenBank_extracellular_solute__binding_protein_family_1_Clo1313_1194 | -
Urea transport via ABC system | ATP_c [cytosol] + H2O_c [cytosol] + Urea_e [extracellular space] => ADP_c [cytosol] + H plus c [cytosol] + Phosphate_c [cytosol] + Urea_c [cytosol] | several | - | GenBank_urea_ABC_transporter,_permease_protein_UrtC_Clo1313_2495 or GenBank_urea_ABC_transporter,_ATP__binding_protein_UrtD_Clo1313_2494 or GenBank_urea_ABC_transporter,_urea_binding_protein_Clo1313_2497 or GenBank_urea_ABC_transporter,_permease_protein_UrtB_Clo1313_2496 or GenBank_urea_ABC_transporter,_ATP__binding_protein_UrtE_Clo1313_2493 | -
Magnesium transport via ABC system | ATP_c [cytosol] + H2O_c [cytosol] + Mg_e [extracellular space] => ADP_c [cytosol] + H plus c [cytosol] + Mg_c [cytosol] + Phosphate_c [cytosol] | several | 3.6.3.2 | GenBank_NLPA_lipoprotein_Clo1313_2321 or GenBank_Mg2_transporter_protein_CorA_family_protein_Clo1313_2888 or GenBank_amino_acid_adenylation_domain_protein_Clo1313_2577 or GenBank_extracellular_solute__binding_protein_family_3_Clo1313_0391 or GenBank_magnesium_transporter_Clo1313_2610 | -
Sulfate transport via ABC system | ATP_c [cytosol] + H2O_c [cytosol] + Sulfate_e [extracellular space] => ADP_c [cytosol] + H plus c [cytosol] + Phosphate_c [cytosol] + Sulfate_c [cytosol] | several | 3.6.3.25 | GenBank_spermidine/putrescine_ABC_transporter_ATPase_subunit_Clo1313_1472 or GenBank_ABC_transporter_related_protein_Clo1313_2338 or GenBank_extracellular_solute__binding_protein_family_3_Clo1313_2336 or GenBank_sulfate_ABC_transporter,_periplasmic_sulfate__binding_protein_Clo1313_0114 or GenBank_sulfate_ABC_transporter,_inner_membrane_subunit_CysT_Clo1313_0115 or GenBank_sulfate_ABC_transporter,_inner_membrane_subunit_CysW_Clo1313_0116 or GenBank_sulfate_ABC_transporter,_ATPase_subunit_Clo1313_0117 | -
Phosphate transport via ABC system | ATP_c [cytosol] + H2O_c [cytosol] + Phosphate_e [extracellular space] => ADP_c [cytosol] + H plus c [cytosol] + 2 Phosphate_c [cytosol] | several | 3.6.3.27 | GenBank_putative_phosphate_transport_regulator_Clo1313_0552 | -
Iron (III) transport via ABC system | ATP_c [cytosol] + iron ion (3+ charge) [extracellular space] + H2O_c [cytosol] => ADP_c [cytosol] + Iron (Fe3+) [cytosol] + H plus c [cytosol] + Phosphate_c [cytosol] | several | 3.6.3.30 | GenBank_ABC_transporter_related_protein_Clo1313_2426 or GenBank_excinuclease_ABC,_A_subunit_Clo1313_1916 or GenBank_ABC_transporter_related_protein_Clo1313_0378 or GenBank_oligopeptide/dipeptide_ABC_transporter,_ATPase_subunit_Clo1313_0511 or GenBank_ABC_transporter_related_protein_Clo1313_1689 or GenBank_ABC__3_protein_Clo1313_1688 or GenBank_sulfate_ABC_transporter,_ATPase_subunit_Clo1313_0117 or GenBank_ABC_transporter_related_protein_Clo1313_2472 or GenBank_periplasmic_solute_binding_protein_Clo1313_1690 or GenBank_ABC_transporter_related_protein_Clo1313_0833 or GenBank_Cobalt_ATP__binding_cassette__like_protein_Clo1313_0476 or GenBank_S__layer_domain__containing_protein_Clo1313_0084 or GenBank_extracellular_solute__binding_protein_family_3_Clo1313_0391 | -
Sodium transport via ABC system | ATP_c [cytosol] + H2O_c [cytosol] + Na plus e [extracellular space] => Na plus c [cytosol] + Phosphate_c [cytosol] + ADP_c [cytosol] + H plus c [cytosol] | several | - | GenBank_ABC_transporter_transmembrane_region_Clo1313_1824 or GenBank_oligopeptide/dipeptide_ABC_transporter,_ATPase_subunit_Clo1313_0512 | -
Fucose transport via ABC system | ATP_c [cytosol] + L Fucose c [extracellular space] + H2O_c [cytosol] => ADP_c [cytosol] + L Fucose c [cytosol] + H plus c [cytosol] + Phosphate_c [cytosol] | several | - | (GenBank_extracellular_solute__binding_protein_family_1_Clo1313_1167 or GenBank_extracellular_solute__binding_protein_family_1_Clo1313_1194 or GenBank_extracellular_solute__binding_protein_family_1_Clo1313_2786 or GenBank_extracellular_solute__binding_protein_family_1_Clo1313_2628) and (GenBank_binding__protein__dependent_transport_systems_inner_membrane_component_Clo1313_1195 or GenBank_binding__protein__dependent_transport_systems_inner_membrane_component_Clo1313_1196 or GenBank_binding__protein__dependent_transport_systems_inner_membrane_component_Clo1313_2784 or GenBank_binding__protein__dependent_transport_systems_inner_membrane_component_Clo1313_2783) and GenBank_ABC_transporter_related_protein_Clo1313_2554 | -
D-Glucose transport via ABC system | ATP_c [cytosol] + D Glucose c [extracellular space] + H2O_c [cytosol] => ADP_c [cytosol] + D Glucose c [cytosol] + H plus c [cytosol] + Phosphate_c [cytosol] | several | 3.6.3.17 | (GenBank_extracellular_solute__binding_protein_family_1_Clo1313_1167 or GenBank_extracellular_solute__binding_protein_family_1_Clo1313_1194 or GenBank_extracellular_solute__binding_protein_family_1_Clo1313_2786 or GenBank_extracellular_solute__binding_protein_family_1_Clo1313_2628) and (GenBank_binding__protein__dependent_transport_systems_inner_membrane_component_Clo1313_1195 or GenBank_binding__protein__dependent_transport_systems_inner_membrane_component_Clo1313_1196 or GenBank_binding__protein__dependent_transport_systems_inner_membrane_component_Clo1313_2784 or GenBank_binding__protein__dependent_transport_systems_inner_membrane_component_Clo1313_2783) and GenBank_ABC_transporter_related_protein_Clo1313_2554 | -
Sorbitol transport via ABC system | ATP_c [cytosol] + H2O_c [cytosol] + Sorbitol_c [extracellular space] => ADP_c [cytosol] + H plus c [cytosol] + Phosphate_c [cytosol] + Sorbitol_c [cytosol] | several | - | (GenBank_extracellular_solute__binding_protein_family_1_Clo1313_1167 or GenBank_extracellular_solute__binding_protein_family_1_Clo1313_1194 or GenBank_extracellular_solute__binding_protein_family_1_Clo1313_2786 or GenBank_extracellular_solute__binding_protein_family_1_Clo1313_2628) and (GenBank_binding__protein__dependent_transport_systems_inner_membrane_component_Clo1313_1195 or GenBank_binding__protein__dependent_transport_systems_inner_membrane_component_Clo1313_1196 or GenBank_binding__protein__dependent_transport_systems_inner_membrane_component_Clo1313_2784 or GenBank_binding__protein__dependent_transport_systems_inner_membrane_component_Clo1313_2783) and GenBank_ABC_transporter_related_protein_Clo1313_2554 | -
Fructose transport via ABC system | ATP_c [cytosol] + D Fructose c [extracellular space] + H2O_c [cytosol] => ADP_c [cytosol] + D Fructose c [cytosol] + H plus c [cytosol] + Phosphate_c [cytosol] | several | 7.5.2.- | (GenBank_extracellular_solute__binding_protein_family_1_Clo1313_1167 or GenBank_extracellular_solute__binding_protein_family_1_Clo1313_1194 or GenBank_extracellular_solute__binding_protein_family_1_Clo1313_2786 or GenBank_extracellular_solute__binding_protein_family_1_Clo1313_2628) and (GenBank_binding__protein__dependent_transport_systems_inner_membrane_component_Clo1313_1195 or GenBank_binding__protein__dependent_transport_systems_inner_membrane_component_Clo1313_1196 or GenBank_binding__protein__dependent_transport_systems_inner_membrane_component_Clo1313_2784 or GenBank_binding__protein__dependent_transport_systems_inner_membrane_component_Clo1313_2783) and GenBank_ABC_transporter_related_protein_Clo1313_2554 | -
Acetate diffusion | Acetate_c [cytosol] => Acetate_e [extracellular space] | several | - | - | -

Genes: GenBank_hydrogenase_expression/formation_protein_HypE_Clo1313_0564, GenBank_hydrogenase_expression/formation_protein_HypD_Clo1313_0565, GenBank_hydrogenase_assembly_chaperone_hypC/hupF_Clo1313_0566, GenBank_NiFe_hydrogenase_maturation_protein_HypF_Clo1313_0567, GenBank_hydrogenase_accessory_protein_HypB_Clo1313_0568, GenBank_hydrogenase_expression/synthesis_HypA_Clo1313_0569, GenBank_4Fe__4S_ferredoxin_iron__sulfur_binding_domain__containing_protein_Clo1313_0570, GenBank_NADH__ubiquinone_oxidoreductase_chain_49kDa_Clo1313_0571, GenBank_ech_hydrogenase,_subunit_EchD,_putative_Clo1313_0572, GenBank_NADH_ubiquinone_oxidoreductase_20_kDa_subunit_Clo1313_0573, GenBank_respiratory__chain_NADH_dehydrogenase_subunit_1_Clo1313_0574, GenBank_NADH/Ubiquinone/plastoquinone_complex_I_Clo1313_0575, GenBank_hydrogenase,_Fe__only_Clo1313_1881, GenBank_hydrogenase,_Fe__only_Clo1313_1791, GenBank_electron_transport_complex,_RnfABCDGE_type,_C_subunit_Clo1313_0061, GenBank_electron_transport_complex,_RnfABCDGE_type,_D_subunit_Clo1313_0062, GenBank_electron_transport_complex,_RnfABCDGE_type,_G_subunit_Clo1313_0063, GenBank_electron_transport_complex,_RnfABCDGE_type,_E_subunit_Clo1313_0064, GenBank_electron_transport_complex,_RnfABCDGE_type,_A_subunit_Clo1313_0065, GenBank_electron_transport_complex,_RnfABCDGE_type,_B_subunit_Clo1313_0066, GenBank_glycoside_hydrolase_family_9_Clo1313_1396, GenBank_binding__protein__dependent_transport_systems_inner_membrane_component_Clo1313_1196, GenBank_extracellular_solute__binding_protein_family_1_Clo1313_2786, GenBank_ABC_transporter_related_protein_Clo1313_2554, GenBank_hypothetical_protein_Clo1313_0077, GenBank_periplasmic_binding_protein/LacI_transcriptional_regulator_Clo1313_1828, GenBank_extracellular_solute__binding_protein_family_1_Clo1313_1194, GenBank_urea_ABC_transporter,_permease_protein_UrtC_Clo1313_2495, GenBank_urea_ABC_transporter,_ATP__binding_protein_UrtD_Clo1313_2494, GenBank_urea_ABC_transporter,_urea_binding_protein_Clo1313_2497, GenBank_urea_ABC_transporter,_permease_protein_UrtB_Clo1313_2496, GenBank_urea_ABC_transporter,_ATP__binding_protein_UrtE_Clo1313_2493, GenBank_NLPA_lipoprotein_Clo1313_2321, GenBank_Mg2_transporter_protein_CorA_family_protein_Clo1313_2888, GenBank_amino_acid_adenylation_domain_protein_Clo1313_2577, GenBank_extracellular_solute__binding_protein_family_3_Clo1313_0391, GenBank_magnesium_transporter_Clo1313_2610, GenBank_spermidine/putrescine_ABC_transporter_ATPase_subunit_Clo1313_1472, GenBank_ABC_transporter_related_protein_Clo1313_2338, GenBank_extracellular_solute__binding_protein_family_3_Clo1313_2336, GenBank_sulfate_ABC_transporter,_periplasmic_sulfate__binding_protein_Clo1313_0114, GenBank_sulfate_ABC_transporter,_inner_membrane_subunit_CysT_Clo1313_0115, GenBank_sulfate_ABC_transporter,_inner_membrane_subunit_CysW_Clo1313_0116, GenBank_sulfate_ABC_transporter,_ATPase_subunit_Clo1313_0117, GenBank_putative_phosphate_transport_regulator_Clo1313_0552, GenBank_ABC_transporter_related_protein_Clo1313_2426, GenBank_excinuclease_ABC,_A_subunit_Clo1313_1916, GenBank_ABC_transporter_related_protein_Clo1313_0378, GenBank_oligopeptide/dipeptide_ABC_transporter,_ATPase_subunit_Clo1313_0511, GenBank_ABC_transporter_related_protein_Clo1313_1689, GenBank_ABC__3_protein_Clo1313_1688, GenBank_ABC_transporter_related_protein_Clo1313_2472, GenBank_periplasmic_solute_binding_protein_Clo1313_1690, GenBank_ABC_transporter_related_protein_Clo1313_0833, GenBank_Cobalt_ATP__binding_cassette__like_protein_Clo1313_0476, GenBank_S__layer_domain__containing_protein_Clo1313_0084, GenBank_binding__protein__dependent_transport_systems_inner_membrane_component_Clo1313_1473, GenBank_binding__protein__dependent_transport_systems_inner_membrane_component_Clo1313_1474, GenBank_polar_amino_acid_ABC_transporter,_inner_membrane_subunit_Clo1313_0794, GenBank_polar_amino_acid_ABC_transporter,_inner_membrane_subunit_Clo1313_2953, GenBank_ABC_transporter_related_protein_Clo1313_0795, GenBank_ABC_transporter_related_protein_Clo1313_2954, GenBank_inner__membrane_translocator_Clo1313_0079, GenBank_inner__membrane_translocator_Clo1313_2347, GenBank_ABC_transporter_transmembrane_region_Clo1313_1824, GenBank_oligopeptide/dipeptide_ABC_transporter,_ATPase_subunit_Clo1313_0512, GenBank_phosphate_transporter_Clo1313_0551, GenBank_extracellular_solute__binding_protein_family_1_Clo1313_1167, GenBank_extracellular_solute__binding_protein_family_1_Clo1313_2628, GenBank_binding__protein__dependent_transport_systems_inner_membrane_component_Clo1313_1195, GenBank_binding__protein__dependent_transport_systems_inner_membrane_component_Clo1313_2784, GenBank_binding__protein__dependent_transport_systems_inner_membrane_component_Clo1313_2783, GenBank_ABC_transporter_related_protein_Clo1313_0078, GenBank_ABC_transporter_related_protein_Clo1313_1830, GenBank_ABC_transporter_related_protein_Clo1313_2345, GenBank_inner__membrane_translocator_Clo1313_2346, GenBank_cobalt_transport_protein_Clo1313_0488, GenBank_hypothetical_protein_Clo1313_0530, GenBank_methyl__accepting_chemotaxis_sensory_transducer_Clo1313_0707, GenBank_transcriptional_repressor,_CopY_family_Clo1313_2485, GenBank_ABC_transporter_related_protein_Clo1313_0487, GenBank_sodium/hydrogen_exchanger_Clo1313_0346